One subsystem of AGORA 1.03 Clostridium celatum DSM 1785, a genome-scale metabolic model of Clostridium celatum DSM 1785: 3 reactions and 3 genes.

1. Carboxylic Acid Dissociation
   CO2 + H2O ⇌ H+ + Bicarbonate  (cytosol)
   Genes: g.32222.CDS.2628 or g.32222.CDS.2050

2. Inorganic Triphosphatase, EC 3.6.1.25
   H2O + triphosphate(5-) → H+ + phosphate + Diphosphate  (cytosol)

3. Peroxidase (Multiple Substrates), EC 1.11.1.21, 1.11.1.6, 1.11.1.7
   Hydrogen peroxide + methanol → formaldehyde + 2 H2O  (cytosol)
   Genes: ((g.32222.CDS.1023)) or ((g.32222.CDS.1023))

Subsystem: Miscellaneous